Gut microbiome atlas model msp_0179: Selenocompound metabolism
Organism: Coprococcus eutactus 1 (metagenomic species pangenome msp_0179)
8 reactions.
The model file names no subsystems; reactions are grouped by the subsystem or pathway that their identifiers have in BiGG, VMH, KEGG or MetaCyc, so a group may be only a fragment of its pathway.

- H2O + Selenomethionine ⇌ NH3 + 2-Oxobutyrate + Methaneselenol in the cytosol. Selenomethionine methanethiol-lyase (deaminating) (EC 4.4.1.11), no gene assigned.
- ATP + Selenate ⇌ PPi + Adenylylselenate in the cytosol. ATP:sulfate adenylyltransferase (EC 2.7.7.4), no gene assigned.
- Selenocysteine + O-Succinylhomoserine ⇌ Succinate + H+ + Selenocystathionine in the cytosol. O-Succinyl-L-homoserine succinate-lyase (adding cysteine) (EC 2.5.1.48), no gene assigned.
- H2O + Selenocystathionine → NH3 + Pyruvate + Selenohomocysteine in the cytosol. Selenocystathionine L-homocysteine-lyase (deaminating) (EC 4.4.1.8), no gene assigned.
- Selenocysteine + O-Phosphorylhomoserine ⇌ Phosphate + H+ + Selenocystathionine in the cytosol. O-Phosphorylhomoserine succinate-lyase (adding cysteine) (EC 2.5.1.48), no gene assigned.
- 3 NADPH + 3 H+ + Selenite → 3 H2O + 3 NADP + Selenide in the cytosol. Hydrogen selenide:NADP+ oxidoreductase (EC 1.8.1.-), no gene assigned.
- H2O + ATP + Selenide ⇌ Phosphate + AMP + 2 H+ + Selenophosphate in the cytosol. ATP:selenide, water phosphotransferase (EC 2.7.9.3), no gene assigned.
- 2 H+ + Selenophosphate + L-Seryl-tRNA(Sec) ⇌ Phosphate + L-Selenocysteinyl-tRNA(Sec) in the cytosol. selenocysteine synthase (EC 2.9.1.1), no gene assigned.